Sphingolipid metabolism - Vibrio cholerae O49 1154-74
KEGG pathway vcx00600
Organism: Vibrio cholerae O49 1154-74 (Prokaryotes > Bacteria > other Gammaproteobacteria > Vibrio)
The steps and any description are KEGG's general ones. This genome's genes are matched to them by orthology.
Class: Metabolism > Lipid metabolism

Reactions
Digalactosylceramide => Galactosylceramide. Digalactosylceramide + H2O <=> Galactosylceramide + D-Galactose (R04019, EC 3.2.1.22). Catalysed by alpha-galactosidase: VAA049_1114.
Lactosylceramide => Glucosylceramide. Lactosylceramide + H2O <=> Glucosylceramide + D-Galactose (R03355, EC 3.2.1.23). Catalysed by beta-galactosidase: VAA049_550.
Gangliotriaosylceramide-II3 sulfate => Lactosylceramide sulfate. Gangliotriaosylceramide-II3 sulfate + H2O <=> Lactosylceramide sulfate + N-Acetyl-D-galactosamine (R12963, EC 3.2.1.52). Catalysed by hexosaminidase: exo_I (VAA049_3080), chb (VAA049_659).
Globoside => alpha-D-Galactosyl-(1->4)-beta-D-galactosyl-(1->4)-beta-D-glucosyl-(1<->1)-ceramide. alpha-D-Galactosyl-(1->4)-beta-D-galactosyl-(1->4)-beta-D-glucosyl-(1<->1)-ceramide + N-Acetyl-D-galactosamine <=> Globoside + H2O (R04184, EC 3.2.1.52). Catalysed by hexosaminidase: exo_I, chb.
alpha-D-Galactosyl-(1->4)-beta-D-galactosyl-(1->4)-beta-D-glucosyl-(1<->1)-ceramide => Lactosylceramide. alpha-D-Galactosyl-(1->4)-beta-D-galactosyl-(1->4)-beta-D-glucosyl-(1<->1)-ceramide + H2O <=> D-Galactose + Lactosylceramide (R03618, EC 3.2.1.22). Catalysed by alpha-galactosidase: VAA049_1114.
N-Acetyl-D-galactosaminyl-(N-acetylneuraminyl)-D-galactosyl-D-glucosylceramide => GM3. N-Acetyl-D-galactosaminyl-(N-acetylneuraminyl)-D-galactosyl-D-glucosylceramide + H2O <=> GM3 + N-Acetyl-D-galactosamine (R04586, EC 3.2.1.52). Catalysed by hexosaminidase: exo_I, chb.
GA2 => Lactosylceramide. GA2 + H2O <=> Lactosylceramide + N-Acetyl-D-galactosamine (R03492, EC 3.2.1.52). Catalysed by hexosaminidase: exo_I, chb.
